Model Exported from COBRA Toolbox (emilpaulitz/PCM): Water-water cycle (part 5 of 17)
Organism: an organism or community that the file does not name
8 reactions and 67 genes.

(continued) ATSah_0_2G15380 and ATSah_0_2G30860 and ATSah_0_3G30240 and ATSah_0_4G14820 and ATSah_0_5G64760 and AtCg00070 and AtCg00080 and AtCg00220 and AtCg00270 and AtCg00300 and AtCg00550 and AtCg00560 and AtCg00570 and AtCg00580 and AtCg00690 and AtCg00700) or (ATSah_0_CG10480 and ATSah_0_CG10980 and ATSah_0_CG10990 and ATSah_0_CG11420 and ATSah_0_1G15510 and ATSah_0_1G42560 and ATSah_0_1G60130 and ATSah_0_1G70900 and ATSah_0_2G15380 and ATSah_0_2G30860 and ATSah_0_3G30240 and ATSah_0_4G14820 and ATSah_0_5G64760 and AtCg00070 and AtCg00080 and AtCg00220 and AtCg00270 and AtCg00300 and AtCg00550 and AtCg00560 and AtCg00570 and AtCg00580 and AtCg00690 and AtCg00700) or (ATSah_0_CG10480 and ATSah_0_CG10880 and ATSah_0_CG10890 and ATSah_0_CG11620 and ATSah_0_1G15510 and ATSah_0_1G42560 and ATSah_0_1G60130 and ATSah_0_1G70900 and ATSah_0_2G15380 and ATSah_0_2G30860 and ATSah_0_3G30240 and ATSah_0_4G14820 and ATSah_0_5G64760 and AtCg00070 and AtCg00080 and AtCg00220 and AtCg00270 and AtCg00300 and AtCg00550 and AtCg00560 and AtCg00570 and AtCg00580 and AtCg00690 and AtCg00700) or (ATSah_0_CG10660 and ATSah_0_CG10880 and ATSah_0_CG10890 and ATSah_0_CG11420 and ATSah_0_1G15510 and ATSah_0_1G42560 and ATSah_0_1G60130 and ATSah_0_1G70900 and ATSah_0_2G15380 and ATSah_0_2G30860 and ATSah_0_3G30240 and ATSah_0_4G14820 and ATSah_0_5G64760 and AtCg00070 and AtCg00080 and AtCg00220 and AtCg00270 and AtCg00300 and AtCg00550 and AtCg00560 and AtCg00570 and AtCg00580 and AtCg00690 and AtCg00700) or (ATSah_0_CG10560 and ATSah_0_CG10890 and ATSah_0_CG10980 and ATSah_0_CG11420 and ATSah_0_1G15510 and ATSah_0_1G42560 and ATSah_0_1G60130 and ATSah_0_1G70900 and ATSah_0_2G15380 and ATSah_0_2G30860 and ATSah_0_3G30240 and ATSah_0_4G14820 and ATSah_0_5G64760 and AtCg00070 and AtCg00080 and AtCg00220 and AtCg00270 and AtCg00300 and AtCg00550 and AtCg00560 and AtCg00570 and AtCg00580 and AtCg00690 and AtCg00700) or (ATSah_0_CG10560 and ATSah_0_CG10880 and ATSah_0_CG10990 and ATSah_0_CG11420 and ATSah_0_1G15510 and ATSah_0_1G42560 and ATSah_0_1G60130 and ATSah_0_1G70900 and ATSah_0_2G15380 and ATSah_0_2G30860 and ATSah_0_3G30240 and ATSah_0_4G14820 and ATSah_0_5G64760 and AtCg00070 and AtCg00080 and AtCg00220 and AtCg00270 and AtCg00300 and AtCg00550 and AtCg00560 and AtCg00570 and AtCg00580 and AtCg00690 and AtCg00700) or (ATSah_0_CG10210 and ATSah_0_CG11090 and ATSah_0_CG11100 and ATSah_0_CG11420 and ATSah_0_1G15510 and ATSah_0_1G42560 and ATSah_0_1G60130 and ATSah_0_1G70900 and ATSah_0_2G15380 and ATSah_0_2G30860 and ATSah_0_3G30240 and ATSah_0_4G14820 and ATSah_0_5G64760 and AtCg00070 and AtCg00080 and AtCg00220 and AtCg00270 and AtCg00300 and AtCg00550 and AtCg00560 and AtCg00570 and AtCg00580 and AtCg00690 and AtCg00700) or (ATSah_0_CG10620 and ATSah_0_CG10880 and ATSah_0_CG10890 and ATSah_0_CG11420 and ATSah_0_1G15510 and ATSah_0_1G42560 and ATSah_0_1G60130 and ATSah_0_1G70900 and ATSah_0_2G15380 and ATSah_0_2G30860 and ATSah_0_3G30240 and ATSah_0_4G14820 and ATSah_0_5G64760 and AtCg00070 and AtCg00080 and AtCg00220 and AtCg00270 and AtCg00300 and AtCg00550 and AtCg00560 and AtCg00570 and AtCg00580 and AtCg00690 and AtCg00700) or (ATSah_0_CG10210 and ATSah_0_CG10890 and ATSah_0_CG11090 and ATSah_0_CG11620 and ATSah_0_1G15510 and ATSah_0_1G42560 and ATSah_0_1G60130 and ATSah_0_1G70900 and ATSah_0_2G15380 and ATSah_0_2G30860 and ATSah_0_3G30240 and ATSah_0_4G14820 and ATSah_0_5G64760 and AtCg00070 and AtCg00080 and AtCg00220 and AtCg00270 and AtCg00300 and AtCg00550 and AtCg00560 and AtCg00570 and AtCg00580 and AtCg00690 and AtCg00700) or (ATSah_0_CG10210 and ATSah_0_CG10880 and ATSah_0_CG11100 and ATSah_0_CG11620 and ATSah_0_1G15510 and ATSah_0_1G42560 and ATSah_0_1G60130 and ATSah_0_1G70900 and ATSah_0_2G15380 and ATSah_0_2G30860 and ATSah_0_3G30240 and ATSah_0_4G14820 and ATSah_0_5G64760 and AtCg00070 and AtCg00080 and AtCg00220 and AtCg00270 and AtCg00300 and AtCg00550 and AtCg00560 and AtCg00570 and AtCg00580 and AtCg00690 and AtCg00700) or (ATSah_0_CG10210 and ATSah_0_CG10980 and ATSah_0_CG10990 and ATSah_0_CG11620 and ATSah_0_1G15510 and ATSah_0_1G42560 and ATSah_0_1G60130 and ATSah_0_1G70900 and ATSah_0_2G15380 and ATSah_0_2G30860 and ATSah_0_3G30240 and ATSah_0_4G14820 and ATSah_0_5G64760 and AtCg00070 and AtCg00080 and AtCg00220 and AtCg00270 and AtCg00300 and AtCg00550 and AtCg00560 and AtCg00570 and AtCg00580 and AtCg00690 and AtCg00700) or (ATSah_0_CG10480 and ATSah_0_CG10890 and ATSah_0_CG10980 and ATSah_0_CG11420 and ATSah_0_1G15510 and ATSah_0_1G42560 and ATSah_0_1G60130 and ATSah_0_1G70900 and ATSah_0_2G15380 and ATSah_0_2G30860 and ATSah_0_3G30240 and ATSah_0_4G14820 and ATSah_0_5G64760 and AtCg00070 and AtCg00080 and AtCg00220 and AtCg00270 and AtCg00300 and AtCg00550 and AtCg00560 and AtCg00570 and AtCg00580 and AtCg00690 and AtCg00700) or (ATSah_0_CG10480 and ATSah_0_CG10880 and ATSah_0_CG10990 and ATSah_0_CG11420 and ATSah_0_1G15510 and ATSah_0_1G42560 and ATSah_0_1G60130 and ATSah_0_1G70900 and ATSah_0_2G15380 and ATSah_0_2G30860 and ATSah_0_3G30240 and ATSah_0_4G14820 and ATSah_0_5G64760 and AtCg00070 and AtCg00080 and AtCg00220 and AtCg00270 and AtCg00300 and AtCg00550 and AtCg00560 and AtCg00570 and AtCg00580 and AtCg00690 and AtCg00700) or (ATSah_0_CG10560 and ATSah_0_CG10880 and ATSah_0_CG10890 and ATSah_0_CG11420 and ATSah_0_1G15510 and ATSah_0_1G42560 and ATSah_0_1G60130 and ATSah_0_1G70900 and ATSah_0_2G15380 and ATSah_0_2G30860 and ATSah_0_3G30240 and ATSah_0_4G14820 and ATSah_0_5G64760 and AtCg00070 and AtCg00080 and AtCg00220 and AtCg00270 and AtCg00300 and AtCg00550 and AtCg00560 and AtCg00570 and AtCg00580 and AtCg00690 and AtCg00700) or (ATSah_0_CG10210 and ATSah_0_CG10990 and ATSah_0_CG11090 and ATSah_0_CG11420 and ATSah_0_1G15510 and ATSah_0_1G42560 and ATSah_0_1G60130 and ATSah_0_1G70900 and ATSah_0_2G15380 and ATSah_0_2G30860 and ATSah_0_3G30240 and ATSah_0_4G14820 and ATSah_0_5G64760 and AtCg00070 and AtCg00080 and AtCg00220 and AtCg00270 and AtCg00300 and AtCg00550 and AtCg00560 and AtCg00570 and AtCg00580 and AtCg00690 and AtCg00700) or (ATSah_0_CG10210 and ATSah_0_CG10980 and ATSah_0_CG11100 and ATSah_0_CG11420 and ATSah_0_1G15510 and ATSah_0_1G42560 and ATSah_0_1G60130 and ATSah_0_1G70900 and ATSah_0_2G15380 and ATSah_0_2G30860 and ATSah_0_3G30240 and ATSah_0_4G14820 and ATSah_0_5G64760 and AtCg00070 and AtCg00080 and AtCg00220 and AtCg00270 and AtCg00300 and AtCg00550 and AtCg00560 and AtCg00570 and AtCg00580 and AtCg00690 and AtCg00700) or (ATSah_0_CG10210 and ATSah_0_CG10890 and ATSah_0_CG10980 and ATSah_0_CG11620 and ATSah_0_1G15510 and ATSah_0_1G42560 and ATSah_0_1G60130 and ATSah_0_1G70900 and ATSah_0_2G15380 and ATSah_0_2G30860 and ATSah_0_3G30240 and ATSah_0_4G14820 and ATSah_0_5G64760 and AtCg00070 and AtCg00080 and AtCg00220 and AtCg00270 and AtCg00300 and AtCg00550 and AtCg00560 and AtCg00570 and AtCg00580 and AtCg00690 and AtCg00700) or (ATSah_0_CG10210 and ATSah_0_CG10880 and ATSah_0_CG10990 and ATSah_0_CG11620 and ATSah_0_1G15510 and ATSah_0_1G42560 and ATSah_0_1G60130 and ATSah_0_1G70900 and ATSah_0_2G15380 and ATSah_0_2G30860 and ATSah_0_3G30240 and ATSah_0_4G14820 and ATSah_0_5G64760 and AtCg00070 and AtCg00080 and AtCg00220 and AtCg00270 and AtCg00300 and AtCg00550 and AtCg00560 and AtCg00570 and AtCg00580 and AtCg00690 and AtCg00700) or (ATSah_0_CG10480 and ATSah_0_CG10880 and ATSah_0_CG10890 and ATSah_0_CG11420 and ATSah_0_1G15510 and ATSah_0_1G42560 and ATSah_0_1G60130 and ATSah_0_1G70900 and ATSah_0_2G15380 and ATSah_0_2G30860 and ATSah_0_3G30240 and ATSah_0_4G14820 and ATSah_0_5G64760 and AtCg00070 and AtCg00080 and AtCg00220 and AtCg00270 and AtCg00300 and AtCg00550 and AtCg00560 and AtCg00570 and AtCg00580 and AtCg00690 and AtCg00700) or (ATSah_0_CG10210 and ATSah_0_CG10890 and ATSah_0_CG11090 and ATSah_0_CG11420 and ATSah_0_1G15510 and ATSah_0_1G42560 and ATSah_0_1G60130 and ATSah_0_1G70900 and ATSah_0_2G15380 and ATSah_0_2G30860 and ATSah_0_3G30240 and ATSah_0_4G14820 and ATSah_0_5G64760 and AtCg00070 and AtCg00080 and AtCg00220 and AtCg00270 and AtCg00300 and AtCg00550 and AtCg00560 and AtCg00570 and AtCg00580 and AtCg00690 and AtCg00700) or (ATSah_0_CG10210 and ATSah_0_CG10880 and ATSah_0_CG11100 and ATSah_0_CG11420 and ATSah_0_1G15510 and ATSah_0_1G42560 and ATSah_0_1G60130 and ATSah_0_1G70900 and ATSah_0_2G15380 and ATSah_0_2G30860 and ATSah_0_3G30240 and ATSah_0_4G14820 and ATSah_0_5G64760 and AtCg00070 and AtCg00080 and AtCg00220 and AtCg00270 and AtCg00300 and AtCg00550 and AtCg00560 and AtCg00570 and AtCg00580 and AtCg00690 and AtCg00700) or (ATSah_0_CG10210 and ATSah_0_CG10980 and ATSah_0_CG10990 and ATSah_0_CG11420 and ATSah_0_1G15510 and ATSah_0_1G42560 and ATSah_0_1G60130 and ATSah_0_1G70900 and ATSah_0_2G15380 and ATSah_0_2G30860 and ATSah_0_3G30240 and ATSah_0_4G14820 and ATSah_0_5G64760 and AtCg00070 and AtCg00080 and AtCg00220 and AtCg00270 and AtCg00300 and AtCg00550 and AtCg00560 and AtCg00570 and AtCg00580 and AtCg00690 and AtCg00700) or (ATSah_0_CG10210 and ATSah_0_CG10880 and ATSah_0_CG10890 and ATSah_0_CG11620 and ATSah_0_1G15510 and ATSah_0_1G42560 and ATSah_0_1G60130 and ATSah_0_1G70900 and ATSah_0_2G15380 and ATSah_0_2G30860 and ATSah_0_3G30240 and ATSah_0_4G14820 and ATSah_0_5G64760 and AtCg00070 and AtCg00080 and AtCg00220 and AtCg00270 and AtCg00300 and AtCg00550 and AtCg00560 and AtCg00570 and AtCg00580 and AtCg00690 and AtCg00700) or (ATSah_0_CG10210 and ATSah_0_CG10890 and ATSah_0_CG10980 and ATSah_0_CG11420 and ATSah_0_1G15510 and ATSah_0_1G42560 and ATSah_0_1G60130 and ATSah_0_1G70900 and ATSah_0_2G15380 and ATSah_0_2G30860 and ATSah_0_3G30240 and ATSah_0_4G14820 and ATSah_0_5G64760 and AtCg00070 and AtCg00080 and AtCg00220 and AtCg00270 and AtCg00300 and AtCg00550 and AtCg00560 and AtCg00570 and AtCg00580 and AtCg00690 and AtCg00700) or (ATSah_0_CG10210 and ATSah_0_CG10880 and ATSah_0_CG10990 and ATSah_0_CG11420 and ATSah_0_1G15510 and ATSah_0_1G42560 and ATSah_0_1G60130 and ATSah_0_1G70900 and ATSah_0_2G15380 and ATSah_0_2G30860 and ATSah_0_3G30240 and ATSah_0_4G14820 and ATSah_0_5G64760 and AtCg00070 and AtCg00080 and AtCg00220 and AtCg00270 and AtCg00300 and AtCg00550 and AtCg00560 and AtCg00570 and AtCg00580 and AtCg00690 and AtCg00700) or (ATSah_0_CG10210 and ATSah_0_CG10880 and ATSah_0_CG10890 and ATSah_0_CG11420 and ATSah_0_1G15510 and ATSah_0_1G42560 and ATSah_0_1G60130 and ATSah_0_1G70900 and ATSah_0_2G15380 and ATSah_0_2G30860 and ATSah_0_3G30240 and ATSah_0_4G14820 and ATSah_0_5G64760 and AtCg00070 and AtCg00080 and AtCg00220 and AtCg00270 and AtCg00300 and AtCg00550 and AtCg00560 and AtCg00570 and AtCg00580 and AtCg00690 and AtCg00700) or (ATSah_0_CG10340 and ATSah_0_CG10660 and ATSah_0_CG11090 and ATSah_0_CG11100 and ATSah_0_1G15510 and ATSah_0_1G42560 and ATSah_0_1G60130 and ATSah_0_1G70900 and ATSah_0_2G15380 and ATSah_0_2G30860 and ATSah_0_3G30240 and ATSah_0_4G14820 and ATSah_0_5G64760 and AtCg00070 and AtCg00080 and AtCg00220 and AtCg00270 and AtCg00300 and AtCg00550 and AtCg00560 and AtCg00570 and AtCg00580 and AtCg00690 and AtCg00700) or (ATSah_0_CG10340 and ATSah_0_CG10620 and ATSah_0_CG11090 and ATSah_0_CG11100 and ATSah_0_1G15510 and ATSah_0_1G42560 and ATSah_0_1G60130 and ATSah_0_1G70900 and ATSah_0_2G15380 and ATSah_0_2G30860 and ATSah_0_3G30240 and ATSah_0_4G14820 and ATSah_0_5G64760 and AtCg00070 and AtCg00080 and AtCg00220 and AtCg00270 and AtCg00300 and AtCg00550 and AtCg00560 and AtCg00570 and AtCg00580 and AtCg00690 and AtCg00700) or (ATSah_0_CG10340 and ATSah_0_CG10560 and ATSah_0_CG11090 and ATSah_0_CG11100 and ATSah_0_1G15510 and ATSah_0_1G42560 and ATSah_0_1G60130 and ATSah_0_1G70900 and ATSah_0_2G15380 and ATSah_0_2G30860 and ATSah_0_3G30240 and ATSah_0_4G14820 and ATSah_0_5G64760 and AtCg00070 and AtCg00080 and AtCg00220 and AtCg00270 and AtCg00300 and AtCg00550 and AtCg00560 and AtCg00570 and AtCg00580 and AtCg00690 and AtCg00700) or (ATSah_0_CG10340 and ATSah_0_CG10660 and ATSah_0_CG10990 and ATSah_0_CG11090 and ATSah_0_1G15510 and ATSah_0_1G42560 and ATSah_0_1G60130 and ATSah_0_1G70900 and ATSah_0_2G15380 and ATSah_0_2G30860 and ATSah_0_3G30240 and ATSah_0_4G14820 and ATSah_0_5G64760 and AtCg00070 and AtCg00080 and AtCg00220 and AtCg00270 and AtCg00300 and AtCg00550 and AtCg00560 and AtCg00570 and AtCg00580 and AtCg00690 and AtCg00700) or (ATSah_0_CG10340 and ATSah_0_CG10660 and ATSah_0_CG10980 and ATSah_0_CG11100 and ATSah_0_1G15510 and ATSah_0_1G42560 and ATSah_0_1G60130 and ATSah_0_1G70900 and ATSah_0_2G15380 and ATSah_0_2G30860 and ATSah_0_3G30240 and ATSah_0_4G14820 and ATSah_0_5G64760 and AtCg00070 and AtCg00080 and AtCg00220 and AtCg00270 and AtCg00300 and AtCg00550 and AtCg00560 and AtCg00570 and AtCg00580 and AtCg00690 and AtCg00700) or (ATSah_0_CG10340 and ATSah_0_CG10620 and ATSah_0_CG10990 and ATSah_0_CG11090 and ATSah_0_1G15510 and ATSah_0_1G42560 and ATSah_0_1G60130 and ATSah_0_1G70900 and ATSah_0_2G15380 and ATSah_0_2G30860 and ATSah_0_3G30240 and ATSah_0_4G14820 and ATSah_0_5G64760 and AtCg00070 and AtCg00080 and AtCg00220 and AtCg00270 and AtCg00300 and AtCg00550 and AtCg00560 and AtCg00570 and AtCg00580 and AtCg00690 and AtCg00700) or (ATSah_0_CG10340 and ATSah_0_CG10620 and ATSah_0_CG10980 and ATSah_0_CG11100 and ATSah_0_1G15510 and ATSah_0_1G42560 and ATSah_0_1G60130 and ATSah_0_1G70900 and ATSah_0_2G15380 and ATSah_0_2G30860 and ATSah_0_3G30240 and ATSah_0_4G14820 and ATSah_0_5G64760 and AtCg00070 and AtCg00080 and AtCg00220 and AtCg00270 and AtCg00300 and AtCg00550 and AtCg00560 and AtCg00570 and AtCg00580 and AtCg00690 and AtCg00700) or (ATSah_0_CG10340 and ATSah_0_CG10480 and ATSah_0_CG11090 and ATSah_0_CG11100 and ATSah_0_1G15510 and ATSah_0_1G42560 and ATSah_0_1G60130 and ATSah_0_1G70900 and ATSah_0_2G15380 and ATSah_0_2G30860 and ATSah_0_3G30240 and ATSah_0_4G14820 and ATSah_0_5G64760 and AtCg00070 and AtCg00080 and AtCg00220 and AtCg00270 and AtCg00300 and AtCg00550 and AtCg00560 and AtCg00570 and AtCg00580 and AtCg00690 and AtCg00700) or (ATSah_0_CG10150 and ATSah_0_CG10660 and ATSah_0_CG11090 and ATSah_0_CG11100 and ATSah_0_1G15510 and ATSah_0_1G42560 and ATSah_0_1G60130 and ATSah_0_1G70900 and ATSah_0_2G15380 and ATSah_0_2G30860 and ATSah_0_3G30240 and ATSah_0_4G14820 and ATSah_0_5G64760 and AtCg00070 and AtCg00080 and AtCg00220 and AtCg00270 and AtCg00300 and AtCg00550 and AtCg00560 and AtCg00570 and AtCg00580 and AtCg00690 and AtCg00700) or (ATSah_0_CG10340 and ATSah_0_CG10660 and ATSah_0_CG10890 and ATSah_0_CG11090 and ATSah_0_1G15510 and ATSah_0_1G42560 and ATSah_0_1G60130 and ATSah_0_1G70900 and ATSah_0_2G15380 and ATSah_0_2G30860 and ATSah_0_3G30240 and ATSah_0_4G14820 and ATSah_0_5G64760 and AtCg00070 and AtCg00080 and AtCg00220 and AtCg00270 and AtCg00300 and AtCg00550 and AtCg00560 and AtCg00570 and AtCg00580 and AtCg00690 and AtCg00700) or (ATSah_0_CG10340 and ATSah_0_CG10660 and ATSah_0_CG10880 and ATSah_0_CG11100 and ATSah_0_1G15510 and ATSah_0_1G42560 and ATSah_0_1G60130 and ATSah_0_1G70900 and ATSah_0_2G15380 and ATSah_0_2G30860 and ATSah_0_3G30240 and ATSah_0_4G14820 and ATSah_0_5G64760 and AtCg00070 and AtCg00080 and AtCg00220 and AtCg00270 and AtCg00300 and AtCg00550 and AtCg00560 and AtCg00570 and AtCg00580 and AtCg00690 and AtCg00700) or (ATSah_0_CG10340 and ATSah_0_CG10560 and ATSah_0_CG10990 and ATSah_0_CG11090 and ATSah_0_1G15510 and ATSah_0_1G42560 and ATSah_0_1G60130 and ATSah_0_1G70900 and ATSah_0_2G15380 and ATSah_0_2G30860 and ATSah_0_3G30240 and ATSah_0_4G14820 and ATSah_0_5G64760 and AtCg00070 and AtCg00080 and AtCg00220 and AtCg00270 and AtCg00300 and AtCg00550 and AtCg00560 and AtCg00570 and AtCg00580 and AtCg00690 and AtCg00700) or (ATSah_0_CG10340 and ATSah_0_CG10560 and ATSah_0_CG10980 and ATSah_0_CG11100 and ATSah_0_1G15510 and ATSah_0_1G42560 and ATSah_0_1G60130 and ATSah_0_1G70900 and ATSah_0_2G15380 and ATSah_0_2G30860 and ATSah_0_3G30240 and ATSah_0_4G14820 and ATSah_0_5G64760 and AtCg00070 and AtCg00080 and AtCg00220 and AtCg00270 and AtCg00300 and AtCg00550 and AtCg00560 and AtCg00570 and AtCg00580 and AtCg00690 and AtCg00700) or (ATSah_0_CG10340 and ATSah_0_CG10660 and ATSah_0_CG10980 and ATSah_0_CG10990 and ATSah_0_1G15510 and ATSah_0_1G42560 and ATSah_0_1G60130 and ATSah_0_1G70900 and ATSah_0_2G15380 and ATSah_0_2G30860 and ATSah_0_3G30240 and ATSah_0_4G14820 and ATSah_0_5G64760 and AtCg00070 and AtCg00080 and AtCg00220 and AtCg00270 and AtCg00300 and AtCg00550 and AtCg00560 and AtCg00570 and AtCg00580 and AtCg00690 and AtCg00700) or (ATSah_0_CG10150 and ATSah_0_CG10620 and ATSah_0_CG11090 and ATSah_0_CG11100 and ATSah_0_1G15510 and ATSah_0_1G42560 and ATSah_0_1G60130 and ATSah_0_1G70900 and ATSah_0_2G15380 and ATSah_0_2G30860 and ATSah_0_3G30240 and ATSah_0_4G14820 and ATSah_0_5G64760 and AtCg00070 and AtCg00080 and AtCg00220 and AtCg00270 and AtCg00300 and AtCg00550 and AtCg00560 and AtCg00570 and AtCg00580 and AtCg00690 and AtCg00700) or (ATSah_0_CG10340 and ATSah_0_CG10620 and ATSah_0_CG10890 and ATSah_0_CG11090 and ATSah_0_1G15510 and ATSah_0_1G42560 and ATSah_0_1G60130 and ATSah_0_1G70900 and ATSah_0_2G15380 and ATSah_0_2G30860 and ATSah_0_3G30240 and ATSah_0_4G14820 and ATSah_0_5G64760 and AtCg00070 and AtCg00080 and AtCg00220 and AtCg00270 and AtCg00300 and AtCg00550 and AtCg00560 and AtCg00570 and AtCg00580 and AtCg00690 and AtCg00700) or (ATSah_0_CG10340 and ATSah_0_CG10620 and ATSah_0_CG10880 and ATSah_0_CG11100 and ATSah_0_1G15510 and ATSah_0_1G42560 and ATSah_0_1G60130 and ATSah_0_1G70900 and ATSah_0_2G15380 and ATSah_0_2G30860 and ATSah_0_3G30240 and ATSah_0_4G14820 and ATSah_0_5G64760 and AtCg00070 and AtCg00080 and AtCg00220 and AtCg00270 and AtCg00300 and AtCg00550 and AtCg00560 and AtCg00570 and AtCg00580 and AtCg00690 and AtCg00700) or (ATSah_0_CG10340 and ATSah_0_CG10620 and ATSah_0_CG10980 and ATSah_0_CG10990 and ATSah_0_1G15510 and ATSah_0_1G42560 and ATSah_0_1G60130 and ATSah_0_1G70900 and ATSah_0_2G15380 and ATSah_0_2G30860 and ATSah_0_3G30240 and ATSah_0_4G14820 and ATSah_0_5G64760 and AtCg00070 and AtCg00080 and AtCg00220 and AtCg00270 and AtCg00300 and AtCg00550 and AtCg00560 and AtCg00570 and AtCg00580 and AtCg00690 and AtCg00700) or (ATSah_0_CG10340 and ATSah_0_CG10480 and ATSah_0_CG10990 and ATSah_0_CG11090 and ATSah_0_1G15510 and ATSah_0_1G42560 and ATSah_0_1G60130 and ATSah_0_1G70900 and ATSah_0_2G15380 and ATSah_0_2G30860 and ATSah_0_3G30240 and ATSah_0_4G14820 and ATSah_0_5G64760 and AtCg00070 and AtCg00080 and AtCg00220 and AtCg00270 and AtCg00300 and AtCg00550 and AtCg00560 and AtCg00570 and AtCg00580 and AtCg00690 and AtCg00700) or (ATSah_0_CG10340 and ATSah_0_CG10480 and ATSah_0_CG10980 and ATSah_0_CG11100 and ATSah_0_1G15510 and ATSah_0_1G42560 and ATSah_0_1G60130 and ATSah_0_1G70900 and ATSah_0_2G15380 and ATSah_0_2G30860 and ATSah_0_3G30240 and ATSah_0_4G14820 and ATSah_0_5G64760 and AtCg00070 and AtCg00080 and AtCg00220 and AtCg00270 and AtCg00300 and AtCg00550 and AtCg00560 and AtCg00570 and AtCg00580 and AtCg00690 and AtCg00700) or (ATSah_0_CG10150 and ATSah_0_CG10560 and ATSah_0_CG11090 and ATSah_0_CG11100 and ATSah_0_1G15510 and ATSah_0_1G42560 and ATSah_0_1G60130 and ATSah_0_1G70900 and ATSah_0_2G15380 and ATSah_0_2G30860 and ATSah_0_3G30240 and ATSah_0_4G14820 and ATSah_0_5G64760 and AtCg00070 and AtCg00080 and AtCg00220 and AtCg00270 and AtCg00300 and AtCg00550 and AtCg00560 and AtCg00570 and AtCg00580 and AtCg00690 and AtCg00700) or (ATSah_0_CG10150 and ATSah_0_CG10660 and ATSah_0_CG10990 and ATSah_0_CG11090 and ATSah_0_1G15510 and ATSah_0_1G42560 and ATSah_0_1G60130 and ATSah_0_1G70900 and ATSah_0_2G15380 and ATSah_0_2G30860 and ATSah_0_3G30240 and ATSah_0_4G14820 and ATSah_0_5G64760 and AtCg00070 and AtCg00080 and AtCg00220 and AtCg00270 and AtCg00300 and AtCg00550 and AtCg00560 and AtCg00570 and AtCg00580 and AtCg00690 and AtCg00700) or (ATSah_0_CG10150 and ATSah_0_CG10660 and ATSah_0_CG10980 and ATSah_0_CG11100 and ATSah_0_1G15510 and ATSah_0_1G42560 and ATSah_0_1G60130 and ATSah_0_1G70900 and ATSah_0_2G15380 and ATSah_0_2G30860 and ATSah_0_3G30240 and ATSah_0_4G14820 and ATSah_0_5G64760 and AtCg00070 and AtCg00080 and AtCg00220 and AtCg00270 and AtCg00300 and AtCg00550 and AtCg00560 and AtCg00570 and AtCg00580 and AtCg00690 and AtCg00700) or (ATSah_0_CG10040 and ATSah_0_CG10660 and ATSah_0_CG11090 and ATSah_0_CG11100 and ATSah_0_1G15510 and ATSah_0_1G42560 and ATSah_0_1G60130 and ATSah_0_1G70900 and ATSah_0_2G15380 and ATSah_0_2G30860 and ATSah_0_3G30240 and ATSah_0_4G14820 and ATSah_0_5G64760 and AtCg00070 and AtCg00080 and AtCg00220 and AtCg00270 and AtCg00300 and AtCg00550 and AtCg00560 and AtCg00570 and AtCg00580 and AtCg00690 and AtCg00700) or (ATSah_0_CG10340 and ATSah_0_CG10560 and ATSah_0_CG10890 and ATSah_0_CG11090 and ATSah_0_1G15510 and ATSah_0_1G42560 and ATSah_0_1G60130 and ATSah_0_1G70900 and ATSah_0_2G15380 and ATSah_0_2G30860 and ATSah_0_3G30240 and ATSah_0_4G14820 and ATSah_0_5G64760 and AtCg00070 and AtCg00080 and AtCg00220 and AtCg00270 and AtCg00300 and AtCg00550 and AtCg00560 and AtCg00570 and AtCg00580 and AtCg00690 and AtCg00700) or (ATSah_0_CG10340 and ATSah_0_CG10560 and ATSah_0_CG10880 and ATSah_0_CG11100 and ATSah_0_1G15510 and ATSah_0_1G42560 and ATSah_0_1G60130 and ATSah_0_1G70900 and ATSah_0_2G15380 and ATSah_0_2G30860 and ATSah_0_3G30240 and ATSah_0_4G14820 and ATSah_0_5G64760 and AtCg00070 and AtCg00080 and AtCg00220 and AtCg00270 and AtCg00300 and AtCg00550 and AtCg00560 and AtCg00570 and AtCg00580 and AtCg00690 and AtCg00700) or (ATSah_0_CG10340 and ATSah_0_CG10660 and ATSah_0_CG10890 and ATSah_0_CG10980 and ATSah_0_1G15510 and ATSah_0_1G42560 and ATSah_0_1G60130 and ATSah_0_1G70900 and ATSah_0_2G15380 and ATSah_0_2G30860 and ATSah_0_3G30240 and ATSah_0_4G14820 and ATSah_0_5G64760 and AtCg00070 and AtCg00080 and AtCg00220 and AtCg00270 and AtCg00300 and AtCg00550 and AtCg00560 and AtCg00570 and AtCg00580 and AtCg00690 and AtCg00700) or (ATSah_0_CG10340 and ATSah_0_CG10660 and ATSah_0_CG10880 and ATSah_0_CG10990 and ATSah_0_1G15510 and ATSah_0_1G42560 and ATSah_0_1G60130 and ATSah_0_1G70900 and ATSah_0_2G15380 and ATSah_0_2G30860 and ATSah_0_3G30240 and ATSah_0_4G14820 and ATSah_0_5G64760 and AtCg00070 and AtCg00080 and AtCg00220 and AtCg00270 and AtCg00300 and AtCg00550 and AtCg00560 and AtCg00570 and AtCg00580 and AtCg00690 and AtCg00700) or (ATSah_0_CG10340 and ATSah_0_CG10560 and ATSah_0_CG10980 and ATSah_0_CG10990 and ATSah_0_1G15510 and ATSah_0_1G42560 and ATSah_0_1G60130 and ATSah_0_1G70900 and ATSah_0_2G15380 and ATSah_0_2G30860 and ATSah_0_3G30240 and ATSah_0_4G14820 and ATSah_0_5G64760 and AtCg00070 and AtCg00080 and AtCg00220 and AtCg00270 and AtCg00300 and AtCg00550 and AtCg00560 and AtCg00570 and AtCg00580 and AtCg00690 and AtCg00700) or (ATSah_0_CG10150 and ATSah_0_CG10620 and ATSah_0_CG10990 and ATSah_0_CG11090 and ATSah_0_1G15510 and ATSah_0_1G42560 and ATSah_0_1G60130 and ATSah_0_1G70900 and ATSah_0_2G15380 and ATSah_0_2G30860 and ATSah_0_3G30240 and ATSah_0_4G14820 and ATSah_0_5G64760 and AtCg00070 and AtCg00080 and AtCg00220 and AtCg00270 and AtCg00300 and AtCg00550 and AtCg00560 and AtCg00570 and AtCg00580 and AtCg00690 and AtCg00700) or (ATSah_0_CG10150 and ATSah_0_CG10620 and ATSah_0_CG10980 and ATSah_0_CG11100 and ATSah_0_1G15510 and ATSah_0_1G42560 and ATSah_0_1G60130 and ATSah_0_1G70900 and ATSah_0_2G15380 and ATSah_0_2G30860 and ATSah_0_3G30240 and ATSah_0_4G14820 and ATSah_0_5G64760 and AtCg00070 and AtCg00080 and AtCg00220 and AtCg00270 and AtCg00300 and AtCg00550 and AtCg00560 and AtCg00570 and AtCg00580 and AtCg00690 and AtCg00700) or (ATSah_0_CG10040 and ATSah_0_CG10620 and ATSah_0_CG11090 and ATSah_0_CG11100 and ATSah_0_1G15510 and ATSah_0_1G42560 and ATSah_0_1G60130 and ATSah_0_1G70900 and ATSah_0_2G15380 and ATSah_0_2G30860 and ATSah_0_3G30240 and ATSah_0_4G14820 and ATSah_0_5G64760 and AtCg00070 and AtCg00080 and AtCg00220 and AtCg00270 and AtCg00300 and AtCg00550 and AtCg00560 and AtCg00570 and AtCg00580 and AtCg00690 and AtCg00700) or (ATSah_0_CG10340 and ATSah_0_CG10620 and ATSah_0_CG10890 and ATSah_0_CG10980 and ATSah_0_1G15510 and ATSah_0_1G42560 and ATSah_0_1G60130 and ATSah_0_1G70900 and ATSah_0_2G15380 and ATSah_0_2G30860 and ATSah_0_3G30240 and ATSah_0_4G14820 and ATSah_0_5G64760 and AtCg00070 and AtCg00080 and AtCg00220 and AtCg00270 and AtCg00300 and AtCg00550 and AtCg00560 and AtCg00570 and AtCg00580 and AtCg00690 and AtCg00700) or (ATSah_0_CG10340 and ATSah_0_CG10620 and ATSah_0_CG10880 and ATSah_0_CG10990 and ATSah_0_1G15510 and ATSah_0_1G42560 and ATSah_0_1G60130 and ATSah_0_1G70900 and ATSah_0_2G15380 and ATSah_0_2G30860 and ATSah_0_3G30240 and ATSah_0_4G14820 and ATSah_0_5G64760 and AtCg00070 and AtCg00080 and AtCg00220 and AtCg00270 and AtCg00300 and AtCg00550 and AtCg00560 and AtCg00570 and AtCg00580 and AtCg00690 and AtCg00700) or (ATSah_0_CG10150 and ATSah_0_CG10480 and ATSah_0_CG11090 and ATSah_0_CG11100 and ATSah_0_1G15510 and ATSah_0_1G42560 and ATSah_0_1G60130 and ATSah_0_1G70900 and ATSah_0_2G15380 and ATSah_0_2G30860 and ATSah_0_3G30240 and ATSah_0_4G14820 and ATSah_0_5G64760 and AtCg00070 and AtCg00080 and AtCg00220 and AtCg00270 and AtCg00300 and AtCg00550 and AtCg00560 and AtCg00570 and AtCg00580 and AtCg00690 and AtCg00700) or (ATSah_0_CG10340 and ATSah_0_CG10480 and ATSah_0_CG10890 and ATSah_0_CG11090 and ATSah_0_1G15510 and ATSah_0_1G42560 and ATSah_0_1G60130 and ATSah_0_1G70900 and ATSah_0_2G15380 and ATSah_0_2G30860 and ATSah_0_3G30240 and ATSah_0_4G14820 and ATSah_0_5G64760 and AtCg00070 and AtCg00080 and AtCg00220 and AtCg00270 and AtCg00300 and AtCg00550 and AtCg00560 and AtCg00570 and AtCg00580 and AtCg00690 and AtCg00700) or (ATSah_0_CG10340 and ATSah_0_CG10480 and ATSah_0_CG10880 and ATSah_0_CG11100 and ATSah_0_1G15510 and ATSah_0_1G42560 and ATSah_0_1G60130 and ATSah_0_1G70900 and ATSah_0_2G15380 and ATSah_0_2G30860 and ATSah_0_3G30240 and ATSah_0_4G14820 and ATSah_0_5G64760 and AtCg00070 and AtCg00080 and AtCg00220 and AtCg00270 and AtCg00300 and AtCg00550 and AtCg00560 and AtCg00570 and AtCg00580 and AtCg00690 and AtCg00700) or (ATSah_0_CG10340 and ATSah_0_CG10480 and ATSah_0_CG10980 and ATSah_0_CG10990 and ATSah_0_1G15510 and ATSah_0_1G42560 and ATSah_0_1G60130 and ATSah_0_1G70900 and ATSah_0_2G15380 and ATSah_0_2G30860 and ATSah_0_3G30240 and ATSah_0_4G14820 and ATSah_0_5G64760 and AtCg00070 and AtCg00080 and AtCg00220 and AtCg00270 and AtCg00300 and AtCg00550 and AtCg00560 and AtCg00570 and AtCg00580 and AtCg00690 and AtCg00700) or (ATSah_0_CG10150 and ATSah_0_CG10660 and ATSah_0_CG10890 and ATSah_0_CG11090 and ATSah_0_1G15510 and ATSah_0_1G42560 and ATSah_0_1G60130 and ATSah_0_1G70900 and ATSah_0_2G15380 and ATSah_0_2G30860 and ATSah_0_3G30240 and ATSah_0_4G14820 and ATSah_0_5G64760 and AtCg00070 and AtCg00080 and AtCg00220 and AtCg00270 and AtCg00300 and AtCg00550 and AtCg00560 and AtCg00570 and AtCg00580 and AtCg00690 and AtCg00700) or (ATSah_0_CG10150 and ATSah_0_CG10660 and ATSah_0_CG10880 and ATSah_0_CG11100 and ATSah_0_1G15510 and ATSah_0_1G42560 and ATSah_0_1G60130 and ATSah_0_1G70900 and ATSah_0_2G15380 and ATSah_0_2G30860 and ATSah_0_3G30240 and ATSah_0_4G14820 and ATSah_0_5G64760 and AtCg00070 and AtCg00080 and AtCg00220 and AtCg00270 and AtCg00300 and AtCg00550 and AtCg00560 and AtCg00570 and AtCg00580 and AtCg00690 and AtCg00700) or (ATSah_0_CG10150 and ATSah_0_CG10560 and ATSah_0_CG10990 and ATSah_0_CG11090 and ATSah_0_1G15510 and ATSah_0_1G42560 and ATSah_0_1G60130 and ATSah_0_1G70900 and ATSah_0_2G15380 and ATSah_0_2G30860 and ATSah_0_3G30240 and ATSah_0_4G14820 and ATSah_0_5G64760 and AtCg00070 and AtCg00080 and AtCg00220 and AtCg00270 and AtCg00300 and AtCg00550 and AtCg00560 and AtCg00570 and AtCg00580 and AtCg00690 and AtCg00700) or (ATSah_0_CG10150 and ATSah_0_CG10560 and ATSah_0_CG10980 and ATSah_0_CG11100 and ATSah_0_1G15510 and ATSah_0_1G42560 and ATSah_0_1G60130 and ATSah_0_1G70900 and ATSah_0_2G15380 and ATSah_0_2G30860 and ATSah_0_3G30240 and ATSah_0_4G14820 and ATSah_0_5G64760 and AtCg00070 and AtCg00080 and AtCg00220 and AtCg00270 and AtCg00300 and AtCg00550 and AtCg00560 and AtCg00570 and AtCg00580 and AtCg00690 and AtCg00700) or (ATSah_0_CG10040 and ATSah_0_CG10560 and ATSah_0_CG11090 and ATSah_0_CG11100 and ATSah_0_1G15510 and ATSah_0_1G42560 and ATSah_0_1G60130 and ATSah_0_1G70900 and ATSah_0_2G15380 and ATSah_0_2G30860 and ATSah_0_3G30240 and ATSah_0_4G14820 and ATSah_0_5G64760 and AtCg00070 and AtCg00080 and AtCg00220 and AtCg00270 and AtCg00300 and AtCg00550 and AtCg00560 and AtCg00570 and AtCg00580 and AtCg00690 and AtCg00700) or (ATSah_0_CG10150 and ATSah_0_CG10660 and ATSah_0_CG10980 and ATSah_0_CG10990 and ATSah_0_1G15510 and ATSah_0_1G42560 and ATSah_0_1G60130 and ATSah_0_1G70900 and ATSah_0_2G15380 and ATSah_0_2G30860 and ATSah_0_3G30240 and ATSah_0_4G14820 and ATSah_0_5G64760 and AtCg00070 and AtCg00080 and AtCg00220 and AtCg00270 and AtCg00300 and AtCg00550 and AtCg00560 and AtCg00570 and AtCg00580 and AtCg00690 and AtCg00700) or (ATSah_0_CG10040 and ATSah_0_CG10660 and ATSah_0_CG10990 and ATSah_0_CG11090 and ATSah_0_1G15510 and ATSah_0_1G42560 and ATSah_0_1G60130 and ATSah_0_1G70900 and ATSah_0_2G15380 and ATSah_0_2G30860 and ATSah_0_3G30240 and ATSah_0_4G14820 and ATSah_0_5G64760 and AtCg00070 and AtCg00080 and AtCg00220 and AtCg00270 and AtCg00300 and AtCg00550 and AtCg00560 and AtCg00570 and AtCg00580 and AtCg00690 and AtCg00700) or (ATSah_0_CG10040 and ATSah_0_CG10660 and ATSah_0_CG10980 and ATSah_0_CG11100 and ATSah_0_1G15510 and ATSah_0_1G42560 and ATSah_0_1G60130 and ATSah_0_1G70900 and ATSah_0_2G15380 and ATSah_0_2G30860 and ATSah_0_3G30240 and ATSah_0_4G14820 and ATSah_0_5G64760 and AtCg00070 and AtCg00080 and AtCg00220 and AtCg00270 and AtCg00300 and AtCg00550 and AtCg00560 and AtCg00570 and AtCg00580 and AtCg00690 and AtCg00700) or (ATSah_0_CG10340 and ATSah_0_CG10660 and ATSah_0_CG10880 and ATSah_0_CG10890 and ATSah_0_1G15510 and ATSah_0_1G42560 and ATSah_0_1G60130 and ATSah_0_1G70900 and ATSah_0_2G15380 and ATSah_0_2G30860 and ATSah_0_3G30240 and ATSah_0_4G14820 and ATSah_0_5G64760 and